# Nitrogen cycle - Mannheimia haemolytica USDA-ARS-USMARC-185
KEGG pathway mht01310
Organism: Mannheimia haemolytica USDA-ARS-USMARC-185 (Prokaryotes > Bacteria > other Gammaproteobacteria > Mannheimia)
Projected from a reference pathway through KEGG orthologs, so not all of it need apply to this organism.
Only part of this genome's gene assignments is listed here.
Class: Pathway map

This map is essentially the same as map00910 Nitrogen metabolism, but an emphasis here is how chemical compounds are transformed as a biogeochemical cycle and how different microorganisms are involved in specific transformation processes represented by KEGG module M numbers. They include: nitrogen fixation of converting atmospheric nitrogen to ammonia by diazotrophs, such as Rhizobium and Klebsiella, nitrification or oxidation of ammonia to nitrite and nitrate by denitrifying bacteria, such as Nitrosospira, denitrification or reduction of nitrate ultimately to molecular nitrogen by denitrifying bacteria, such as Pseudomonas, dissimilatory nitrate reduction from nitrate to ammonia by many bacteria including Enterobacteria, and annamox or anaerobic ammonium oxidation for conversion of nitrite and ammonium ion directly to molecular nitrogen by certain Planctomycetota. In the nitrogen cycle, eukaryotes are involved only in the energy-consuming assimilatory nitrate reduction. More details of organism groups responsible for each transformation step can be viewed from Taxonomy mapping.

Dissimilatory nitrate reduction, nitrate => ammonia (module M00530, partly present):
(1) Nitrate => Nitrite. Nitrite + Acceptor + H2O <=> Nitrate + Reduced acceptor (R00798, EC 1.7.99.-). Catalysed by nitrate reductase (cytochrome): D648_3430; nitrate reductase (cytochrome), electron transfer subunit: D648_3460. Alternatively: 2 Ferrocytochrome + Nitrate <=> 2 Ferricytochrome + Nitrite + H2O (R03071, EC 1.9.6.1). Catalysed by nitrate reductase (cytochrome): D648_3430.
(2) Nitrite => Ammonia. Ammonia + 2 H2O + 6 Ferricytochrome c <=> Nitrite + 6 Ferrocytochrome c + 6 H+ (R05712, EC 1.7.2.2). Catalysed by nitrite reductase (cytochrome c-552): nrfA (D648_5610).
